One subsystem of FNEB6-bin-4_model_KBase_model (celawson87/reverseEcology), a genome-scale metabolic model of an organism or community that the file does not name: 8 reactions and 11 genes.
The model file names no subsystems; reactions are grouped by the subsystem or pathway that their identifiers have in BiGG, VMH, KEGG or MetaCyc, so a group may be only a fragment of its pathway.

1. Serine-phosphoethanolamine ethanolaminephosphohydrolase, EC 3.1.4.13
   H2O + Serine phosphoethanolamine ⇌ L-Serine + H+ + Phosphoethanolamine  (cytosol_0)
   Genes: FNEB6-bin-4.genome.CDS.4417 or FNEB6-bin-4.genome.CDS.4128

2. CTP:ethanolamine-phosphate cytidylyltransferase, EC 2.7.7.14
   CTP + Phosphoethanolamine ⇌ PPi + CDPethanolamine  (cytosol_0)
   Genes: FNEB6-bin-4.genome.CDS.4351

3. sn-Glycero-3-phosphocholine glycerophosphohydrolase, EC 3.1.4.2, 3.1.4.46
   H2O + Glycerophosphocholine → H+ + Glycerol-3-phosphate + Choline  (cytosol_0)
   Genes: FNEB6-bin-4.genome.CDS.3876 or FNEB6-bin-4.genome.CDS.3238

4. sn-Glycerol-3-phosphate:NADP+ 2-oxidoreductase, EC 1.1.1.94
   NADP + Glycerol-3-phosphate ⇌ NADPH + H+ + Glycerone-phosphate  (cytosol_0)
   Genes: ((FNEB6-bin-4.genome.CDS.4484 or FNEB6-bin-4.genome.CDS.4048)) or ((FNEB6-bin-4.genome.CDS.4484 or FNEB6-bin-4.genome.CDS.4048))

5. sn-Glycerol-3-phosphate:NAD+ 2-oxidoreductase, EC 1.1.1.8, 1.1.1.94
   NAD + Glycerol-3-phosphate ⇌ NADH + H+ + Glycerone-phosphate  (cytosol_0)
   Genes: ((FNEB6-bin-4.genome.CDS.4484 or FNEB6-bin-4.genome.CDS.4048)) or ((FNEB6-bin-4.genome.CDS.4484 or FNEB6-bin-4.genome.CDS.4048))

6. sn-Glycerol-3-phosphate:(acceptor) 2-oxidoreductase, EC 1.1.5.3, 1.1.99.5
   FAD + H+ + Glycerol-3-phosphate ⇌ Glycerone-phosphate + FADH2  (cytosol_0)
   Genes: FNEB6-bin-4.genome.CDS.2738 or FNEB6-bin-4.genome.CDS.3232 or FNEB6-bin-4.genome.CDS.3775

7. sn-Glycero-3-phosphoethanolamine glycerophosphohydrolase, EC 3.1.4.2, 3.1.4.46
   H2O + Glycerophosphoethanolamine → H+ + Glycerol-3-phosphate + Aminoethanol  (cytosol_0)
   Genes: FNEB6-bin-4.genome.CDS.3876 or FNEB6-bin-4.genome.CDS.3238

8. ethanolamine ammonia lyase acetaldehyde forming, EC 4.3.1.7
   Aminoethanol → NH3 + Acetaldehyde  (cytosol_0)
   Genes: FNEB6-bin-4.genome.CDS.2923

Subsystem: Glycerophospholipid metabolism